One subsystem of AGORA2 Enterococcus faecalis A 3 1, a genome-scale metabolic model of Enterococcus faecalis A 3 1, version 2.01: 7 reactions and 8 genes.

- D-Glutamate ⇌ L-glutamate in the cytosol. glutamate racemase (EC 5.1.1.3), encoded by 1169246.3.1117.peg.
- 2-Oxoglutarate + L-alanine ⇌ L-glutamate + Pyruvate in the cytosol. L-Alanine Transaminase (EC 2.6.1.2), encoded by 1169246.3.1301.peg.
- ATP + L-glutamate + Ammonium → ADP + L-glutamine + H+ + phosphate in the cytosol. Glutamine Synthetase (EC 6.3.1.2), encoded by 1169246.3.1937_18.peg.
- 2 L-glutamate + NADP+ ⇌ 2-Oxoglutarate + L-glutamine + H+ + NADPH in the cytosol. L-Glutamate:NADP+ oxidoreductase (transaminating) (EC 1.4.1.13), encoded by (WU1_RS14650 or WU1_RS14550) and unknown gene.
- L-glutamate + H2O + NADP+ ⇌ 2-Oxoglutarate + H+ + NADPH + Ammonium in the cytosol. glutamate dehydrogenase (NADP) (EC 1.4.1.4), encoded by 1169246.3.1409_8.peg.
- 2-Oxoglutarate + L-glutamine + H+ + NADH → 2 L-glutamate + NAD+ in the cytosol. glutamate synthase (NADH2) (EC 1.4.1.13), encoded by 1169246.3.2178_2.peg or 1169246.3.2199_2.peg.
- 1-Pyrroline-5-carboxylate + 2 H2O + NAD+ → L-glutamate + H+ + NADH in the cytosol. 1-pyrroline-5-carboxylate dehydrogenase (EC 1.5.1.12), no gene assigned.

Genes: 1169246.3.1301.peg, 1169246.3.1937_18.peg, 1169246.3.1409_8.peg, WU1_RS14650, WU1_RS14550, 1169246.3.1117.peg, 1169246.3.2178_2.peg, 1169246.3.2199_2.peg

Subsystem: Glutamate metabolism